TCA cycle I (prokaryotic) in an organism or community that the file does not name
Subsystem of output_orthofinder_from_UTI89 (PaulineGHG/aucomana), a genome-scale metabolic model of an organism or community that the file does not name. It holds 10 reactions and 30 genes.

- (S)-malate <-> H2O + fumarate in the cytosol. fumarate hydratase class II, encoded by (LF82_0776) or (LF82_0777) or (LF82_0778).
- an electron-transfer quinone + succinate <-> an electron-transfer quinol + fumarate in the cytosol. fumarate reductase 13 kDa hydrophobic protein, encoded by (LF82_0733) or (LF82_2097) or (LF82_0151) or (LF82_2099) or (LF82_0735) or (LF82_2100) or (LF82_2098) or (LF82_0734).
- an electron-transfer quinone + (S)-malate <-> an electron-transfer quinol + oxaloacetate in the cytosol. malate dehydrogenase, encoded by LF82_1386.
- acetyl-CoA + H2O + oxaloacetate -> citrate + CoA + H+ in the cytosol. putative citrate synthase, encoded by (LF82_0875) or (LF82_1740).
- citrate <-> cis-aconitate + H2O in the cytosol. aconitate hydratase 2, encoded by (LF82_2626) or (LF82_0019) or (LF82_0018).
- cis-aconitate + H2O <-> D-threo-isocitrate in the cytosol. cis-aconitate hydratase, encoded by (LF82_2626) or (LF82_0019) or (LF82_0018).
- D-threo-isocitrate + NADP+ <-> 2-oxoglutarate + CO2 + NADPH in the cytosol. NADP Isocitrate dehydrogenase, encoded by LF82_1086.
- 2-oxoglutarate + CoA + NAD+ -> succinyl-CoA + CO2 + NADH in the cytosol. 2-oxoglutarate dehydrogenase complex, encoded by (LF82_727) or (LF82_640) or (LF82_1218) or (LF82_2195).
- succinate + CoA + ATP <-> succinyl-CoA + ADP + phosphate in the cytosol. succinyl-CoA synthetase, encoded by (LF82_2198) or (LF82_643) or (LF82_2197) or (LF82_644).
- (S)-malate + NAD+ <-> oxaloacetate + NADH + H+ in the cytosol. malate dehydrogenase, encoded by (LF82_1386) or (LF82_2638) or (LF82_3339) or (LF82_1254) or (LF82_1284).

Genes: LF82_727, LF82_640, LF82_1218, LF82_2195, LF82_2626, LF82_0019, LF82_0018, LF82_0875, LF82_1740, LF82_0776, LF82_0777, LF82_0778, LF82_1086, LF82_1386, LF82_2638, LF82_3339, LF82_1254, LF82_1284, LF82_0733, LF82_2097, LF82_0151, LF82_2099, LF82_0735, LF82_2100, LF82_2098, LF82_0734, LF82_2198, LF82_643, LF82_2197, LF82_644